Phenylalanine metabolism in Lachnoclostridium nov ERR2221145
Subsystem of AGORA2 Lachnoclostridium nov ERR2221145, a genome-scale metabolic model of Lachnoclostridium nov ERR2221145, version 2.01. It holds 10 reactions and 11 genes.
Reactions are grouped by the subsystem they have in other AGORA2 strains.

reaction | equation | compartment | EC | gene rule | PMID
3-deoxy-D-arabino-heptulosonate 7-phosphate synthetase | D-Erythrose 4-phosphate + H2O + Phosphoenolpyruvate -> 2-Dehydro-3-deoxy-D-arabino-heptonate 7-phosphate + phosphate | cytoplasm | 4.1.2.15 | ERR2221145.contigs.RAST.CDS.1837 and ERR2221145.contigs.RAST.CDS.5704 and unknown gene | -
3-dehydroquinate synthase | 2-Dehydro-3-deoxy-D-arabino-heptonate 7-phosphate -> 3-Dehydroquinate + phosphate | cytoplasm | 4.2.3.4 | ERR2221145.contigs.RAST.CDS.6097 | -
3-dehydroquinate dehydratase, irreversible | 3-Dehydroquinate -> 3-Dehydroshikimate + H2O | cytoplasm | 4.2.1.10 | ERR2221145.contigs.RAST.CDS.3004 | -
shikimate dehydrogenase | 3-Dehydroshikimate + H+ + NADPH <-> NADP+ + Shikimate | cytoplasm | 1.1.1.25 | ERR2221145.contigs.RAST.CDS.3007 | -
shikimate kinase | ATP + Shikimate -> ADP + H+ + Shikimate 5-phosphate | cytoplasm | 2.7.1.71 | ERR2221145.contigs.RAST.CDS.3749 | -
3-phosphoshikimate 1-carboxyvinyltransferase | Phosphoenolpyruvate + Shikimate 5-phosphate <-> 5-O-(1-Carboxyvinyl)-3-phosphoshikimate + phosphate | cytoplasm | 2.5.1.19 | ERR2221145.contigs.RAST.CDS.5702 | -
chorismate synthase | 5-O-(1-Carboxyvinyl)-3-phosphoshikimate -> chorismate + phosphate | cytoplasm | 4.2.3.5 | ERR2221145.contigs.RAST.CDS.2219 | -
L-arogenate:2-oxoglutarate aminotransferase | L-Arogenate + Oxaloacetate <-> L-aspartate + Prephenate | cytoplasm | 2.6.1.57 | ERR2221145.contigs.RAST.CDS.3048 | -
prephenate dehydratase | H+ + Prephenate -> CO2 + H2O + keto-phenylpyruvate | cytoplasm | 4.2.1.51 | ERR2221145.contigs.RAST.CDS.4615 | -
Phenylalanine Transaminase | 2-Oxoglutarate + L-phenylalanine <-> L-glutamate + keto-phenylpyruvate | cytoplasm | 2.6.1.1, 2.6.1.42, 2.6.1.5, 2.6.1.57, 2.6.1.58, 2.6.1.9 | ERR2221145.contigs.RAST.CDS.3048 or (ERR2221145.contigs.RAST.CDS.3049 and unknown gene) | -

Genes: ERR2221145.contigs.RAST.CDS.2219, ERR2221145.contigs.RAST.CDS.1837, ERR2221145.contigs.RAST.CDS.5704, ERR2221145.contigs.RAST.CDS.6097, ERR2221145.contigs.RAST.CDS.3004, ERR2221145.contigs.RAST.CDS.3048, ERR2221145.contigs.RAST.CDS.3049, ERR2221145.contigs.RAST.CDS.4615, ERR2221145.contigs.RAST.CDS.5702, ERR2221145.contigs.RAST.CDS.3007, ERR2221145.contigs.RAST.CDS.3749